One subsystem of Lactobacillus acidophilus (jmcamza/biotech-strains-gems), a genome-scale metabolic model of Lactobacillus acidophilus: 8 reactions and 6 genes.
The model file names no subsystems; reactions are grouped by the subsystem or pathway that their identifiers have in BiGG, VMH, KEGG or MetaCyc, so a group may be only a fragment of its pathway.

reaction | equation | compartment | EC | gene rule | PMID
Acetaldehyde dehydrogenase (acetylating) | Acetaldehyde + CoA + NAD+ <-> Acetyl-CoA + H+ + NADH | cytosol | 1.2.1.10 | adhE [WP_003546132_1] | -
Phosphotransacetylase | Acetyl-CoA + Phosphate <-> Acetyl phosphate + CoA | cytosol | 2.3.1.8 | pta [WP_011254227_1] | -
Acetate kinase | Acetate + ATP <-> Acetyl phosphate + ADP | cytosol | 2.7.2.15 | SO785_RS06315 [WP_011254162_1] | -
Succinyl-CoA:acetate CoA transferase | Acetate + Succinyl-CoA <-> Acetyl-CoA + Succinate | cytosol | 2.8.3.18 | - | -
Aldose reductase (acetol) | Acetol + H+ + NADPH -> (S)-Propane-1,2-diol + NADP+ | cytosol | - | - | -
D-Lactaldehyde NAD+ oxidoreductase (glutathione-formylating) | Reduced glutathione + D-Lactaldehyde + NAD+ <-> H+ + (R)-S-Lactoylglutathione + NADH | cytosol | - | WP_003547454.1 | -
D-lactate dehydrogenase | D-Lactate + NAD+ <-> H+ + NADH + Pyruvate | cytosol | 1.1.1.28 | SO785_RS08435 [WP_015613274_1] | -
Pyruvate Oxidase (2) | H+ + H2O + 1.5 O2 + Phosphate + Pyruvate -> Acetyl phosphate + CO2 + 2 Hydrogen peroxide | cytosol | - | spxB [WP_011254637_1] | -

Genes: adhE, SO785_RS06315, WP_003547454.1, SO785_RS08435, spxB, pta

Subsystem: Pyruvate metabolism